phosphatidylcholine biosynthesis II in an organism or community that the file does not name
Subsystem of Oxford Tomato Core Model (cropsinsilico/ODE_FBA_Photosynthesis2021), a genome-scale metabolic model of an organism or community that the file does not name. It holds 3 reactions.

1. RXN-5642:NIL (RXN_5642_c), EC 2.1.1.103
   0.88 CPD-406 + S-ADENOSYLMETHIONINE + 0.12 CPD-406 -> ADENOSYL-HOMO-CYS + 0.12 CPD-5441 + 0.88 CPD-5441  (cytoplasm)

2. RXN-5643:NIL (RXN_5643_c), EC 2.1.1.103
   0.88 CPD-5441 + S-ADENOSYLMETHIONINE + 0.12 CPD-5441 -> 0.94 PHOSPHORYL-CHOLINE + 0.06 PHOSPHORYL-CHOLINE + ADENOSYL-HOMO-CYS + 0.06 H+  (cytoplasm)

3. RXN-5781:Diacylglycerol cholinephosphotransferase (RXN_5781_r), EC 2.7.8.2
   CDP-CHOLINE [mitochondrion] + 1,2-Diacyl-sn-glycerol [endoplasmic reticulum] -> H+ [mitochondrion] + PHOSPHATIDYL-CHOLINE [endoplasmic reticulum] + CMP [mitochondrion]